EMBL GEMs Clostridium botulinum A str Hall: Oxidative Phosphorylation
Organism: Clostridium botulinum A str Hall
4 reactions and 6 genes.
The model file names no subsystems; reactions are grouped by the subsystem or pathway that their identifiers have in BiGG, VMH, KEGG or MetaCyc, so a group may be only a fragment of its pathway.

1. Calcium transport via ABC system (CA2abc), EC 3.6.3.8
   ATP [cytosol] + H2O [cytosol] + Calcium [extracellular space] => ADP [cytosol] + Calcium [cytosol] + H+ [cytosol] + Phosphate [cytosol]
   Genes: YP_001386351.1

2. L-Lactate dehydrogenase (ubiquinone) (L_LACD2), EC 1.1.2.3
   L-Lactate + Ubiquinone-8 => Pyruvate + Ubiquinol-8  (cytosol)
   Genes: YP_001388850.1

3. L-Lactate dehydrogenase (menaquinone) (L_LACD3), EC 1.1.2.3
   L-Lactate + Menaquinone 8 => Menaquinol 8 + Pyruvate  (cytosol)
   Genes: YP_001388850.1

4. Thioredoxin reductase (NADPH) (TRDR), EC 1.8.1.9
   H+ + NADPH + Oxidized thioredoxin => NADP+ + Reduced thioredoxin  (cytosol)
   Genes: YP_001387160.1 or YP_001387164.1 or YP_001387617.1 or YP_001389155.1